mbry_add_from_modelseed_4.xml_gapfill_model (xinlia/BuildGEM), a genome-scale metabolic model of an organism or community that the file does not name: subsystems with one or two reactions
The model file names no subsystems; reactions are grouped by the subsystem or pathway that their identifiers have in BiGG, VMH, KEGG or MetaCyc, so a group may be only a fragment of its pathway.

- NAD + 6-Phospho-D-gluconate => NADH + CO2 + D-Ribulose5-phosphate in the cytosol. rxn11040 (EC 1.1.1.44, 1.1.1.343), no gene assigned.
Subsystem: heterolactic fermentation

- UTP + Glucose-1-phosphate => UDP-glucose + PPi in the cytosol. UTP:alpha-D-glucose-1-phosphate uridylyltransferase (EC 2.7.7.9), no gene assigned.
- H2O + 2 NAD + UDP-glucose <=> UDPglucuronate + 2 NADH + 3 H+ in the cytosol. UDP-glucose:NAD+ 6-oxidoreductase (EC 1.1.1.22), no gene assigned.
Subsystem: Pentose and glucuronate interconversions

- Glucurone + 2 H2O + NAD <=> D-Glucarate + NADH + 3 H+ in the cytosol. D-Glucuronolactone:NAD+ oxidoreductase (EC 1.2.1.3), no gene assigned.
Subsystem: Ascorbate and aldarate metabolism

- (R)-3-Hydroxyacyl-[acyl-carrier protein] + NADP <=> 3-Oxoacyl-[acyl-carrier protein] + NADPH + H+ in the cytosol. (3R)-3-Hydroxyacyl-[acyl-carrier-protein]:NADP+ oxidoreductase (EC 1.1.1.100), no gene assigned.
- (R)-3-Hydroxyacyl-[acyl-carrier protein] <=> H2O + trans-2,3-Dehydroacyl-[acyl-carrier protein] in the cytosol. 3-Hydroxyacyl-[acyl-carrier protein] dehydratase (EC 4.2.1.-), no gene assigned.
Subsystem: fatty acid elongation -- saturated

- MTTL + O-Acetyl-L-homoserine => Acetate + L-Methionine + H+ in the cytosol. O-acetyl-L-homoserine:methanethiol 3-amino-3-carboxypropyltransferase (EC 4.2.99.10, 2.5.1.49), no gene assigned.
Subsystem: S-methyl-5-thio-alpha-D-ribose 1-phosphate degradation II

- Phosphate + Acetyl-CoA <=> CoA + Acetylphosphate in the cytosol. acetyl-CoA:phosphate acetyltransferase (EC 2.3.1.8), no gene assigned.
- ATP + Acetate <=> ADP + Acetylphosphate in the cytosol. ATP:acetate phosphotransferase (EC 2.7.2.15, 2.7.2.1), no gene assigned.
Subsystem: Taurine and hypotaurine metabolism

- L-Alanine <=> D-Alanine in the cytosol. alanine racemase (EC 5.1.1.1), no gene assigned.
- 2 D-Alanine + ATP => ADP + Phosphate + H+ + Ala-Ala in the cytosol. D-AlanineD-Alanine ligase (ADP-forming) (EC 6.3.2.4), no gene assigned.
Subsystem: D-Alanine metabolism

- ATP + D-Fructose => ADP + H+ + D-fructose-6-phosphate in the cytosol. ATP:D-fructose 6-phosphotransferase (EC 2.7.1.1, 2.7.1.4), no gene assigned.
Subsystem: Alternate Carbon Metabolism

- 1-Naphthalenemethanol + NAD => 1-Naphthaldehyde + NADH + H+ in the cytosol. 1-hydroxymethylnaphthalene:NAD+ oxidoreductase (EC 1.1.1.1), no gene assigned.
- (2-Naphthyl)methanol + NAD => 2-Naphthaldehyde + NADH + H+ in the cytosol. (2-naphthyl)methanol:NAD+ oxidoreductase (EC 1.1.1.1), no gene assigned.
Subsystem: Naphthalene degradation

- NADPH + H+ + Acrylyl-CoA => NADP + Propionyl-CoA in the cytosol. propanoyl-CoA:NADP+ 2-oxidoreductase (EC 1.3.1.84, 1.3.1.-), no gene assigned.
Subsystem: Carbon fixation pathways in prokaryotes

- Acetate + Lactoyl-CoA => Acetyl-CoA + L-Lactate in the cytosol. rxn03798 (EC 2.8.3.1), no gene assigned.
- Acrylate + NH3 => Acrylamide + H2O in the cytosol. AMID5 (EC 3.5.1.4), no gene assigned.
Subsystem: Styrene degradation

- Itaconate + ATP + CoA <=> Itaconyl-CoA + ADP + Phosphate in the cytosol. Itaconate:CoA ligase (ADP-forming) (EC 6.2.1.5), no gene assigned.
Subsystem: C5-Branched dibasic acid metabolism

- FMNH2 + NADP => NADPH + FMN + H+ in the cytosol. FMNH2:NADP+ oxidoreductase (EC 1.5.1.-, 1.5.1.38, 1.5.1.29, 1.5.1.39), no gene assigned.
Subsystem: Butirosin and neomycin biosynthesis

- NADP + (2R)-2,3-dihydroxy-3-methylbutanoate => NADPH + H+ + (2S)-2-hydroxy-2-methyl-3-oxobutanoate in the cytosol. (R)-2,3-Dihydroxy-3-methylbutanoate:NADP+ oxidoreductase (isomerizing) (EC 1.1.1.86), no gene assigned.
Subsystem: superpathway of branched chain amino acid biosynthesis

- N-Cyclohexylformamide + H+ => Cyclohexyl isocyanide + H2O in the cytosol. N-cyclohexylformamide hydro-lyase (EC 4.2.1.103), no gene assigned.
- 2-Oxepanone + H2O => 6-Hydroxyhexanoate + H+ in the cytosol. epsilon-Caprolactone lactonohydrolase (EC 3.1.1.-, 3.1.1.17), no gene assigned.
Subsystem: Caprolactam degradation

- beta-D-Glucosyl-2-coumarinate + H2O => 2-Coumarinate + D-Glucose in the cytosol. beta-D-Glucosyl-2-coumarinate glucohydrolase (EC 3.2.1.21), no gene assigned.
Subsystem: Phenylpropanoid biosynthesis

- H2O [extracellular space] <=> H2O [cytosol]. H2Ot5, no gene assigned.
Subsystem: Transport, Endoplasmic Reticular

- NADH [cytosol] + 4.5 H+ [cytosol] + Ubiquinone-8 [cytosol] <=> NAD [cytosol] + 3.5 H+ [extracellular space] + Ubiquinol-8 [cytosol]. NADH dehydrogenase (ubiquinone-8 & 3.5 protons) (EC 1.6.5.3), no gene assigned.
Subsystem: Oxidoreduction of electron transfer metabolites

- ADP [cytosol] + Phosphate [cytosol] + 4 H+ [extracellular space] <=> H2O [cytosol] + ATP [cytosol] + 3 H+ [cytosol]. F(1)-ATPase (EC 3.6.3.14, 7.1.2.2), no gene assigned.
Subsystem: ATP biosynthesis

- O2 [extracellular space] <=> O2 [cytosol]. O2 transport via diffusion, no gene assigned.
- Co2+ [cytosol] <=> Co2+ [extracellular space]. cobalt (Co+2) transport via diffusion (extracellular to periplasm), no gene assigned.
Subsystem: Transport, Outer Membrane Porin

- L-Glutamate [extracellular space] + GABA [cytosol] <=> GABA [extracellular space] + L-Glutamate [cytosol]. 4-aminobutyrate/glutamate antiport (periplasm), no gene assigned.
Subsystem: Putative Transporters

- H+ [extracellular space] + L-Proline [extracellular space] <=> H+ [cytosol] + L-Proline [cytosol]. L-proline transport in via proton symport, no gene assigned.
Subsystem: Transport, periplasmatic

- L-Tyrosine [extracellular space] + H+ [extracellular space] <=> H+ [cytosol] + L-Tyrosine [cytosol]. TYRt6 (EC 2.A.3.1.-), no gene assigned.
- L-Glutamine [extracellular space] + H+ [extracellular space] <=> L-Glutamine [cytosol] + H+ [cytosol]. L-glutamine reversible transport via proton symport, no gene assigned.
Subsystem: Transport, Vacuolar

- L-Aspartate [extracellular space] + H+ [extracellular space] <=> L-Aspartate [cytosol] + H+ [cytosol]. Aspartate-H+ symport, no gene assigned.
Subsystem: Transport, Nuclear